Lactobacillus johnsonii strain 987_LJOH (Tjmoutinho/Lactobacillus): Sphingolipid metabolism
Organism: Lactobacillus johnsonii
3 reactions and 2 genes.
The model file names no subsystems; reactions are grouped by the subsystem or pathway that their identifiers have in BiGG, VMH, KEGG or MetaCyc, so a group may be only a fragment of its pathway.

reaction | equation | compartment | EC | gene rule | PMID
beta-D-Galactosyl-1,4-beta-D-glucosylceramide galactohydrolase | H2O + LacCer ⇌ Galactose + Glucocerebroside | cytosol | 3.2.1.23 | 33959_._146_._peg_._1996 | -
beta-D-Galactosyl-1,4-beta-D-glucosylceramide galactohydrolase | H2O + LacCer ⇌ beta D-Galactose + Glucocerebroside | cytosol | 3.2.1.23 | 33959_._146_._peg_._1996 | -
Sphingomyelin cholinephosphohydrolase | H2O + Sphingomyelin ⇌ H+ + Ceramide + Phosphocholine | cytosol | 3.1.4.12 | 33959_._146_._peg_._1170 | -

Genes: 33959_._146_._peg_._1996, 33959_._146_._peg_._1170